One subsystem of Gut microbiome atlas model msp_0065, a genome-scale metabolic model of [Ruminococcus] sp. CAG:17 / Blautia sp. 2789STDY5608880 (metagenomic species pangenome msp_0065): 9 reactions.
The model file names no subsystems; reactions are grouped by the subsystem or pathway that their identifiers have in BiGG, VMH, KEGG or MetaCyc, so a group may be only a fragment of its pathway.

- H2O + Dutch liquid ⇌ H+ + Cl- + 2-Chloroethanol in the cytosol. 1,2-Dichloroethane halidohydrolase (EC 3.8.1.5), no gene assigned.
- H2O + trans-1,3-Dichloropropene ⇌ H+ + Cl- + trans-3-Chloro-2-propene-1-ol in the cytosol. trans-1,3-Dichloropropene chlorohydrolase (EC 3.8.1.5), no gene assigned.
- H2O + cis-1,3-Dichloropropene ⇌ H+ + Cl- + cis-3-Chloro-2-propene-1-ol in the cytosol. cis-1,3-Dichloropropene chlorohydrolase (EC 3.8.1.5), no gene assigned.
- NAD + cis-3-Chloro-2-propene-1-ol ⇌ NADH + H+ + cis-3-Chloroallyl aldehyde in the cytosol. cis-3-Chloro-2-propene-1-ol:NAD+ oxidoreductase (EC 1.1.1.1), no gene assigned.
- H2O + cis-3-Chloroallyl aldehyde → 3 H+ + cis-3-Chloroacrylic acid in the cytosol. rxn06890 (EC 1.2.1.3), no gene assigned.
- NAD + trans-3-Chloro-2-propene-1-ol ⇌ NADH + H+ + 3-Chloroallyl aldehyde in the cytosol. trans-3-Chloro-2-propene-1-ol:NAD+ oxidoreductase (EC 1.1.1.1), no gene assigned.
- H2O + 3-Chloroallyl aldehyde → 3 H+ + trans-3-Chloroacrylic acid in the cytosol. rxn03552 (EC 1.2.1.3), no gene assigned.
- H2O + NAD + 2-Chloroethanal → NADH + 2 H+ + Chloroacetic acid in the cytosol. Chloroacetaldehyde:NAD+ oxidoreductase (EC 1.2.1.3), no gene assigned.
- H2O + ATP + H+ + Ethyne + Reducedferredoxin ⇌ ADP + Phosphate + Ethylene + Oxidizedferredoxin in the cytosol. rxn06926 (EC 1.18.6.1), no gene assigned.

Subsystem: Chloroalkane and chloroalkene degradation